Generated from BioCyc Pathway/Genome Database (SystemsBioinformatics/pub-data): allantoin degradation IV (anaerobic)
Organism: Pseudomonas putida KT2440
3 reactions.

- (S)-ureidoglycolate + NADP+ -> N-carbamoyl-2-oxoglycine + NADPH + H+ in the CCO-CYTOSOL. R165-RXN-CPD-1091/NADP//CPD-389/NADPH/PROTON.36. (EC 1.1.1.154), no gene assigned. BIOCYC: R165-RXN
- N-carbamoyl-2-oxoglycine + phosphate -> oxamate + carbamoyl phosphate in the CCO-CYTOSOL. Carbamoyl-phosphate:oxamate carbamoyltransferase (EC 2.1.3.5), no gene assigned. BIOCYC: OXAMATE-CARBAMOYLTRANSFERASE-RXN
- (S)-ureidoglycolate + NAD+ -> N-carbamoyl-2-oxoglycine + NADH + H+ in the CCO-CYTOSOL. (S)-Ureidoglycolate:NAD+ oxidoreductase (EC 1.1.1.350), no gene assigned. BIOCYC: RXN0-7024